Glutathione metabolism in Theobroma cacao
Subsystem of Theobroma_cacao_SEED_model (dengxiao01/model_contorl), a genome-scale metabolic model of Theobroma cacao. It holds 7 reactions and 4 genes.
The model file names no subsystems; reactions are grouped by the subsystem or pathway that their identifiers have in BiGG, VMH, KEGG or MetaCyc, so a group may be only a fragment of its pathway.

1. glutathione:NADP+ oxidoreductase, EC 1.6.4.2, 1.8.1.7
   NADP + 2 GSH ⇌ NADPH + H+ + Oxidized glutathione  (cytosol_0)
   Genes: Thecc1EG046980t1

2. glutathione:NADP+ oxidoreductase, EC 1.6.4.2, 1.8.1.7
   NADP + 2 GSH ⇌ NADPH + H+ + Oxidized glutathione  (stroma_0)
   Genes: Thecc1EG046980t1

3. glutathione:NADP+ oxidoreductase, EC 1.6.4.2, 1.8.1.7
   NADP + 2 GSH ⇌ NADPH + H+ + Oxidized glutathione  (mitochondria_0)
   Genes: Thecc1EG046980t1

4. Isocitrate NADP plus oxidoreductase decarboxylating, EC 1.1.1.42
   NADP + D-threo-Isocitric acid → NADPH + CO2 + 2-Oxoglutarate  (cytosol_0)
   Genes: Thecc1EG016778t1 or Thecc1EG033701t1 or Thecc1EG016929t1

5. Isocitrate NADP plus oxidoreductase decarboxylating d0, EC 1.1.1.42
   NADP + D-threo-Isocitric acid → NADPH + CO2 + 2-Oxoglutarate  (stroma_0)
   Genes: Thecc1EG016778t1 or Thecc1EG033701t1 or Thecc1EG016929t1

6. Isocitrate NADP plus oxidoreductase decarboxylating m0, EC 1.1.1.42
   NADP + D-threo-Isocitric acid → NADPH + CO2 + 2-Oxoglutarate  (mitochondria_0)
   Genes: Thecc1EG016778t1 or Thecc1EG033701t1 or Thecc1EG016929t1

7. Isocitrate NADP plus oxidoreductase decarboxylating x0, EC 1.1.1.42
   NADP + D-threo-Isocitric acid → NADPH + CO2 + 2-Oxoglutarate  (peroxisome_0)
   Genes: Thecc1EG016778t1 or Thecc1EG033701t1 or Thecc1EG016929t1